Pathway: Bacterial secretion system - Mycobacterium tuberculosis HKBS1
KEGG pathway mtq03070
Organism: Mycobacterium tuberculosis HKBS1 (Prokaryotes > Bacteria > Actinomycetota > Mycobacterium)
Genes are placed on KEGG's reference pathway by orthology. The organism may not use every step.
Class: Environmental Information Processing > Membrane transport

Genes
  secD (HKBS1_2736): preprotein translocase subunit SecD [K03072]
  secF (HKBS1_2735): preprotein translocase subunit SecF [K03074]
  secE1 (HKBS1_0670): preprotein translocase subunit SecE1 [K03073]
  secG (HKBS1_1534): protein-export membrane protein [K03075]
  secY (HKBS1_0768): preprotein translocase subunit SecY [K03076]
  yajC (HKBS1_2737): preprotein translocase subunit YajC [K03210]
  yidC (HKBS1_4149): putative inner membrane protein translocase component YidC [K03217]
  secA2 (HKBS1_1914): preprotein translocase subunit SecA [K03070; EC 7.4.2.8]
  secA1 (HKBS1_3426): preprotein translocase subunit SecA [K03070; EC 7.4.2.8]
  ftsY (HKBS1_3073): signal recognition particle FtsY [K03110]
  ffh (HKBS1_3068): signal recognition particle protein Ffh [K03106; EC 3.6.5.4]
  tatA (HKBS1_2216): twin arginine translocase protein A [K03116]
  tatB (HKBS1_1305): sec-independent translocase [K03117]
  tatC (HKBS1_2215): twin arginine-targeting protein translocase TatC [K03118]
